nitrate reduction II (assimilatory) in Arabidopsis thaliana
Subsystem of ARA (lmarmiesse/TIMViz), a genome-scale metabolic model of Arabidopsis thaliana. It holds 3 reactions and 14 genes.

1. GLUTAMINESYN-RXN (GLUTAMINESYN_RXN), EC 6.3.1.2
   ammonia + L-glutamate + ATP => L-glutamine + ADP + pI  (cytosol)
   Genes: NodGS [AT3G53180] or GQT-2613 or GQT-2612 or GQT-853 or GQT-852 or GSR 1 [AT5G37600] or GSR2 [AT1G66200] or GLN1.3 [AT3G17820] or GLN1;4 [AT5G16570] or GS2 [AT5G35630] or GLN1;5 [AT1G48470] or NodGS [AT3G53180] or GQT-2613 or GQT-2612 or GQT-853 or GQT-852 or GSR 1 [AT5G37600] or GSR2 [AT1G66200] or GLN1.3 [AT3G17820] or GLN1;4 [AT5G16570] or GS2 [AT5G35630] or GLN1;5 [AT1G48470] or NodGS [AT3G53180] or GQT-2613 or GQT-2612 or GQT-853 or GQT-852 or GSR 1 [AT5G37600] or GSR2 [AT1G66200] or GLN1.3 [AT3G17820] or GLN1;4 [AT5G16570] or GS2 [AT5G35630] or GLN1;5 [AT1G48470] or NodGS [AT3G53180] or GQT-2613 or GQT-2612 or GQT-853 or GQT-852 or GSR 1 [AT5G37600] or GSR2 [AT1G66200] or GLN1.3 [AT3G17820] or GLN1;4 [AT5G16570] or GS2 [AT5G35630] or GLN1;5 [AT1G48470] or NodGS [AT3G53180] or GQT-2613 or GQT-2612 or GQT-853 or GQT-852 or GSR 1 [AT5G37600] or GSR2 [AT1G66200] or GLN1.3 [AT3G17820] or GLN1;4 [AT5G16570] or GS2 [AT5G35630] or GLN1;5 [AT1G48470] or NodGS [AT3G53180] or GQT-2613 or GQT-2612 or GQT-853 or GQT-852 or GSR 1 [AT5G37600] or GSR2 [AT1G66200] or GLN1.3 [AT3G17820] or GLN1;4 [AT5G16570] or GS2 [AT5G35630] or GLN1;5 [AT1G48470] or NodGS [AT3G53180] or GQT-2613 or GQT-2612 or GQT-853 or GQT-852 or GSR 1 [AT5G37600] or GSR2 [AT1G66200] or GLN1.3 [AT3G17820] or GLN1;4 [AT5G16570] or GS2 [AT5G35630] or GLN1;5 [AT1G48470]

2. NITRATE-REDUCTASE-NADH-RXN (NITRATE_REDUCTASE_NADH_RXN), EC 1.7.1.1
   H+ + nitrate + NADH => H2O + NAD+ + nitrite  (cytosol)
   Genes: NIA1 [AT1G77760] or NIA2 [AT1G37130]

3. FERREDOXIN--NITRITE-REDUCTASE-RXN (FERREDOXIN__NITRITE_REDUCTASE_RXN), EC 1.7.7.1
   7 H+ + 6 Reduced-ferredoxins + nitrite => ammonia + 6 Oxidized-ferredoxins + 2 H2O  (cytosol)
   Genes: NIR1 [AT2G15620]

Genes: NIR1, NodGS, GQT-2613, GQT-2612, GQT-853, GQT-852, GSR 1, GSR2, GLN1.3, GLN1;4, GS2, GLN1;5, NIA1, NIA2